Reactions with no subsystem in an organism or community that the file does not name
Subsystem of bg11-EX_photon_e:5.41-13_a_sunrise_30Context_Model (extrevaro/e-merlin), a genome-scale metabolic model of an organism or community that the file does not name. It holds 1 reaction and 2 genes.

1. Ferredoxin thioredoxin reductase (FTR), EC 1.8.7.2
   2 H+ + 2 Reduced ferredoxin + Oxidized thioredoxin → 2 Oxidized ferredoxin + Reduced thioredoxin  (cytosol)
   Genes: SGL_RS14680 and SGL_RS14935